Generated by homology with MetaCyc database (JunGeng/Microbiota-D3): mycolyl-arabinogalactan-peptidoglycan complex biosynthesis
Organism: Haemophilus haemolyticus
3 reactions and 2 genes.

1. rhamnosyl-N-acetyl-glucosaminyl-decaprenyl diphosphate galactofuranosyl transferase
   alpha-L-rhamnopyranosyl-(1rarr3)-N-acetyl-alpha-D-glucosaminyl-diphospho-trans,octacis-decaprenol + UDP-alpha-D-galactofuranose => beta-D-galactofuranosyl-(1rarr4)-alpha-L-rhamnopyranosyl-(1rarr3)-N-acetyl-alpha-D-glucosaminyl-diphospho-trans,octacis-decaprenol + H+ + UDP  (system)
   Genes: WP_005645589.1
   Rhea 34386

2. galactofuranosyl-rhamnosyl-N-acetyl-glucosaminyl-decaprenyl diphosphate:UDP-D-galacto-1,4-furanose UDP-galactofuranosyl-(1->5)-transferase
   beta-D-galactofuranosyl-(1rarr4)-alpha-L-rhamnopyranosyl-(1rarr3)-N-acetyl-alpha-D-glucosaminyl-diphospho-trans,octacis-decaprenol + UDP-alpha-D-galactofuranose => beta-D-galactofuranosyl-(1rarr5)-beta-D-galactofuranosyl-(1rarr4)-alpha-L-rhamnopyranosyl-(1rarr3)-N-acetyl-alpha-D-glucosaminyl-diphospho-trans,octacis-decaprenol + H+ + UDP  (system)
   Genes: WP_005645589.1
   Evidence: PMID 16952951, 18055597
   Rhea 34390

3. UDP-glucose 4-epimerase;UDP-galactose 4-epimerase;UDP-D-glucose/UDP-D-galactose 4-epimerase;UDP-glucose-4-epimerase, EC 5.1.3.2
   UDP-alpha-D-glucose <=> UDP-alpha-D-galactose  (system)
   Genes: WP_005645769.1
   Rhea 22171; KEGG R00291